Valine, leucine and isoleucine biosynthesis in Gardnerella vaginalis ATCC 14019
Subsystem of 525284.18 (emmamglass/PATHGENN), a genome-scale metabolic model of Gardnerella vaginalis ATCC 14019. It holds 3 reactions and 3 genes.
The model file names no subsystems; reactions are grouped by the subsystem or pathway that their identifiers have in BiGG, VMH, KEGG or MetaCyc, so a group may be only a fragment of its pathway.
Gene identifiers with a prefix, such as gvg:HMPREF0421_20798, appear to be sequence matches in KEGG and can belong to other species.

1. Valine--Pyruvate Aminotransferase, EC 2.6.1.66
   L-Valine + Pyruvate ⇌ 3-Methyl-2-oxobutanoate + L-Alanine  (cytosol)
   Genes: gvg:HMPREF0421_20798 or gvg:HMPREF0421_20226

2. Acetolactate Synthase, EC 2.2.1.6
   Pyruvate + H+ + 2-Oxobutyrate ⇌ CO2 + 2-Aceto-2-hydroxybutanoate  (cytosol)
   Genes: gvg:HMPREF0421_20896

3. (S)-2-acetolactate pyruvate-lyase (carboxylating), EC 2.2.1.6, 4.1.3.18
   2 Pyruvate + H+ → CO2 + (2S)-2-hydroxy-2-methyl-3-oxobutanoate  (cytosol)
   Genes: gvg:HMPREF0421_20896